One subsystem of blankName (SysBioChalmers/Yarrowia_Multifactor), a genome-scale metabolic model of Yarrowia lipolytica CLIB122: 9 reactions and 5 genes.

1. sucrose hydrolyzing enxyme
   H2O [extracellular] + sucrose [extracellular] + 0.00505507 prot_Q6C4H7 [cytoplasm] → D-glucose [extracellular] + D-fructose [extracellular]
   Genes: YALI0E26719g

2. galactokinase
   ATP + D-galactose + 0.311514 prot_Q6CC28 → H+_p+1 + ADP + alpha-D-galactose 1-phosphate  (cytoplasm)
   Genes: YALI0C13090g

3. UTP-glucose-1-phosphate uridylyltransferase
   H+_p+1 + UTP + D-glucose 1-phosphate + 0.165433 prot_Q6CI26 → diphosphate + UDP-D-glucose  (cytoplasm)
   Genes: YALI0A02310g

4. UDPglucose 4-epimerase
   UDP-D-glucose + 1.82136 prot_Q6C4H2 → UDP-D-galactose  (cytoplasm)
   Genes: YALI0E26829g

5. UDPglucose 4-epimerase (reversible)
   UDP-D-galactose + 1.82136 prot_Q6C4H2 → UDP-D-glucose  (cytoplasm)
   Genes: YALI0E26829g

6. UDPglucose--hexose-1-phosphate uridylyltransferase
   alpha-D-galactose 1-phosphate + UDP-D-glucose + 0.0115293 prot_Q6C0K3 → UDP-D-galactose + D-glucose 1-phosphate  (cytoplasm)
   Genes: YALI0F23947g

7. UDPglucose--hexose-1-phosphate uridylyltransferase (reversible)
   UDP-D-galactose + D-glucose 1-phosphate + 0.327519 prot_Q6C0K3 → alpha-D-galactose 1-phosphate + UDP-D-glucose  (cytoplasm)
   Genes: YALI0F23947g

8. galactose-1-phosphate uridylyltransferase
   H+_p+1 + UTP + alpha-D-galactose 1-phosphate + 0.0115293 prot_Q6C0K3 → diphosphate + UDP-D-galactose  (cytoplasm)
   Genes: YALI0F23947g

9. UTP-glucose-1-phosphate uridylyltransferase (reversible)
   diphosphate + UDP-D-glucose + 2.43434 prot_Q6CI26 → H+_p+1 + UTP + D-glucose 1-phosphate  (cytoplasm)
   Genes: YALI0A02310g

Subsystem: Galactose metabolism